One subsystem of 1407462.3 (emmamglass/PATHGENN), a genome-scale metabolic model of Helicobacter pylori BM012A: 17 reactions and 16 genes.
The model file names no subsystems; reactions are grouped by the subsystem or pathway that their identifiers have in BiGG, VMH, KEGG or MetaCyc, so a group may be only a fragment of its pathway.
Gene identifiers with a prefix, such as mamo:A6B35_32655, appear to be sequence matches in KEGG and can belong to other species.

reaction | equation | compartment | EC | gene rule | PMID
Creatine amidinohydrolase | Creatine + H2O => Urea + Sarcosine | cytosol | 3.5.3.3 | mamo:A6B35_32655 | -
Homoserine Dehydrogenase | L-Homoserine + NAD <=> L-Aspartate4-semialdehyde + NADH + H+ | cytosol | 1.1.1.3 | heb:U063_1126 | -
Homoserine Dehydrogenase | NADP + L-Homoserine <=> NADPH + H+ + L-Aspartate4-semialdehyde | cytosol | 1.1.1.3 | heb:U063_1126 | -
Aspartate-Semialdehyde Dehydrogenase | NADPH + H+ + 4-Phospho-L-aspartate <=> NADP + Phosphate + L-Aspartate4-semialdehyde | cytosol | 1.2.1.11 | heb:U063_0162 or kci:CKCE_0405 | -
Aspartate Kinase | L-Aspartate + ATP <=> 4-Phospho-L-aspartate + ADP | cytosol | 2.7.2.4 | heb:U063_0118 | -
Glycine Transaminase | L-Glutamate + Glyoxalate <=> 2-Oxoglutarate + Glycine | cytosol | 2.6.1.4, 2.6.1.44 | psyc:DABAL43B_1131 | -
Serine--Glyoxylate Aminotransferase | L-Serine + Glyoxalate <=> Hydroxypyruvate + Glycine | cytosol | 2.6.1.45 | psyc:DABAL43B_1131 | -
5,10-Methylenetetrahydrofolate:glycine hydroxymethyltransferase | L-Serine + Tetrahydrofolate <=> H2O + Glycine + 5-10-Methylenetetrahydrofolate | cytosol | 2.1.2.1 | heb:U063_0525 | -
Serine--Pyruvate Aminotransferase | Pyruvate + L-Serine <=> L-Alanine + Hydroxypyruvate | cytosol | 2.6.1.51 | psyc:DABAL43B_1131 | -
D-Glycerate Dehydrogenase | Glycerate + NAD <=> NADH + H+ + Hydroxypyruvate | cytosol | 1.1.1.26, 1.1.1.29, 1.1.1.81 | heb:U063_0439 | -
L-O-Phosphoserine phosphohydrolase | phosphoserine + H2O => Phosphate + L-Serine | cytosol | 3.1.3.3 | heb:U063_0956 | -
L-Serine Ammonia-Lyase | L-Serine => NH3 + Pyruvate | cytosol | 4.2.1.13, 4.3.1.17, 4.3.1.19 | heb:U063_0471 | -
Tryptophan Synthase | L-Serine + Indoleglycerol phosphate <=> H2O + L-Tryptophan + Glyceraldehyde3-phosphate | cytosol | 4.2.1.20 | heb:U063_0329 or heb:U063_0328 | -
Cdp-Diacylglycerol:L-Serine 3-Phosphatidyltransferase | L-Serine + CDP-diacylglycerol <=> CMP + H+ + ps_BS | cytosol | 2.7.8.8 | heb:U063_1276 | -
Phosphoglycerate Dehydrogenase | NAD + 3-Phosphoglycerate <=> 3-Phosphonooxypyruvate + NADH + H+ | cytosol | 1.1.1.95 | heb:U063_1369 | -
ATP:L-homoserine O-phosphotransferase | ATP + L-Homoserine => ADP + H+ + O-Phospho-L-homoserine | cytosol | 2.7.1.39 | hph:HPLT_02050 | -
O-Phospho-L-homoserine phospho-lyase (adding water) | O-Phospho-L-homoserine + H2O => L-Threonine + Phosphate | cytosol | 4.2.3.1, 4.2.99.2 | heb:U063_0441 | -

Subsystem: Glycine, serine and threonine metabolism